# Cardiolipin Biosynthesis CL(15:0/15:1(11Z)/16:0/22:0) (PW011520)

Organism: Saccharomyces cerevisiae S288C
Source: YMDB

## Proteins
Probable 1-acyl-sn-glycerol-3-phosphate acyltransferase (SLC1, YDL052C, P33333); Glycerol-3-phosphate O-acyltransferase 1 (GPT1, YBL011W, P32784); Glycerol-3-phosphate O-acyltransferase 2 (GPT2, YKR067W, P36148); Lysophospholipid acyltransferase (ALE1, YOR175C, Q08548); CDP-diacylglycerol--glycerol-3-phosphate 3-phosphatidyltransferase (PGS1, YCL004W, P25578); Phosphatidate cytidylyltransferase (CDS1, YBR029C, P38221); Cardiolipin synthase (CRD1, YDL142C, Q07560); Lipase 5 (TGL5, YOR081C, Q12043); Lipase 4 (TGL4, YKR089C, P36165); Phosphatidylglycerophosphatase GEP4, mitochondrial (GEP4, YHR100C, P38812); Taz1p (N1NWI7); Cld1p (N1P9W4); Mitochondrial distribution and morphology protein 35 (MDM35, YKL053C-A, O60200); Mitochondrial distribution and morphology protein 10 (MDM10, YAL010C, P18409); Maintenance of mitochondrial morphology protein 1 (MMM1, YLL006W, P41800); Mitochondrial distribution and morphology protein 34 (MDM34, YGL219C, P53083); Phosphatidate cytidylyltransferase, mitochondrial (TAM41, YGR046W, P53230); Protein UPS1, mitochondrial (UPS1, YLR193C, Q05776); Lysophosphatidic acid:oleoyl-CoA acyltransferase 1 (LOA1, YPR139C, Q06508); Mitochondrial distribution and morphology protein 12 (MDM12, YOL009C, Q92328)

## Metabolites
Coenzyme A; Glycerol 3-phosphate; Pyrophosphate; LPA(16:0/0:0); Cytidine triphosphate; Palmityl-CoA; Dihydroxyacetone phosphate; Cytidine monophosphate; NADPH; NADP; hexadec-2-enoyl-CoA; palmitoyl-CoA; hydron; water; phosphate; PA(16:0/16:1(9Z)); CL(15:0/15:1(11Z)/16:0/22:0); 1-MLCL(0:0/16:0/16:0/16:0); 2-MLCL(16:0/16:0/16:0/0:0); CDP-DG(15:0/15:1(11Z)); CDP-DG(16:0/22:0); PA(15:0/15:1(11Z)); PGP(15:0/15:1(11Z)); PG(15:0/15:1(11Z)); Glycerone phosphate

## Reactions of these enzymes among the pathway's metabolites
1. PA(15:0/15:1(11Z)) + Hydrogen Ion + Cytidine triphosphate => Pyrophosphate + CDP-DG(15:0/15:1(11Z)); enzyme: Phosphatidate cytidylyltransferase (CDS1), Phosphatidate cytidylyltransferase, mitochondrial (TAM41)
2. CDP-DG(15:0/15:1(11Z)) + Glycerol 3-phosphate => PGP(15:0/15:1(11Z)) + Hydrogen Ion + Cytidine monophosphate; enzyme: CDP-diacylglycerol--glycerol-3-phosphate 3-phosphatidyltransferase (PGS1)
3. PGP(15:0/15:1(11Z)) + Water => Phosphate + PG(15:0/15:1(11Z)); enzyme: Phosphatidylglycerophosphatase GEP4, mitochondrial (GEP4)
4. PG(15:0/15:1(11Z)) + CDP-DG(16:0/22:0) => Cytidine monophosphate + Hydrogen Ion + CL(15:0/15:1(11Z)/16:0/22:0); enzyme: Cardiolipin synthase (CRD1)
5. CL(15:0/15:1(11Z)/16:0/22:0) => 1-MLCL(0:0/16:0/16:0/16:0); enzyme: Cld1p (N1P9W4)
6. 2-MLCL(16:0/16:0/16:0/0:0) => CL(15:0/15:1(11Z)/16:0/22:0); enzyme: Taz1p (N1NWI7)